anteiso-branched-chain fatty acid biosynthesis in an organism or community that the file does not name
Subsystem of SRR22360824_bin.17 (ParkinsonLab/Chicken_microbiome), a genome-scale metabolic model of an organism or community that the file does not name. It holds 54 reactions and 4 genes.

1. Dodecanoyl-[acyl-carrier protein]:malonyl-CoA C-acyltransferase(decarboxylating, oxoacyl- and enoyl-reducing) (rxn05324_c0), EC 1.3.1.9
   H+ + NADH + (2E)-Dodecenoyl-[acp] => NAD + Dodecanoyl-ACP  (cytosol)
   Genes: k141_160364_8840_8082

2. dodecanoyl-[acyl-carrier-protein]:malonyl-[acyl-carrier-protein] C-acyltransferase (decarboxylating) (rxn05345_c0), EC 2.3.1.179, 2.3.1.41
   H+ + Dodecanoyl-ACP + Malonyl-acyl-carrierprotein- => CO2 + ACP + 3-oxotetradecanoyl-acp  (cytosol)
   Genes: k141_160364_14586_13357

3. 3-oxoacyl-[acyl-carrier-protein] synthase III, beta-ketoacyl-ACP synthase III / 3-ketoacyl-acyl carrier protein synthase III (KAS III) (rxn31225_c0), EC 2.3.1.179
   Acetyl-CoA + ACP <=> CoA + Acetyl-ACP  (cytosol)
   Genes: k141_160364_14580_13354

4. Acyl-[acyl-carrier-protein]:malonyl-[acyl-carrier-protein] C-acyltransferase (decarboxylating) (rxn05347_c0), EC 2.3.1.179, 2.3.1.41
   H+ + Malonyl-acyl-carrierprotein- + Acetyl-ACP => CO2 + ACP + Acetoacetyl-ACP  (cytosol)
   Genes: k141_160364_14586_13357

5. Dodecanoyl-[acyl-carrier-protein] hydrolase (rxn06556_c0), EC 3.1.2.14
   H2O + Dodecanoyl-ACP => H+ + ACP + ddca  (cytosol)

6. (3R)-3-Hydroxybutanoyl-[acyl-carrier-protein] hydro-lyase (rxn05329_c0), EC 4.2.1.59, 4.2.1.58, 4.2.1.60, 4.2.1.61
   (R)-3-Hydroxybutanoyl-[acyl-carrier protein] => H2O + But-2-enoyl-[acyl-carrier protein]  (cytosol)

7. Butyryl-[acyl-carrier protein]:malonyl-CoA C-acyltransferase(decarboxylating, oxoacyl- and enoyl-reducing) (rxn05322_c0), EC 1.3.1.9
   H+ + NADH + But-2-enoyl-[acyl-carrier protein] => NAD + Butyryl-ACP  (cytosol)
   Genes: k141_160364_8840_8082

8. butyryl-[acyl-carrier protein]:malonyl-[acyl-carrier-protein] C-acyltransferase (decarboxylating) (rxn05346_c0), EC 2.3.1.179, 2.3.1.41
   H+ + Butyryl-ACP + Malonyl-acyl-carrierprotein- => CO2 + ACP + 3-Oxohexanoyl-[acp]  (cytosol)
   Genes: k141_160364_14586_13357

9. Butyryl-[acyl-carrier protein]:malonyl-CoA C-acyltransferase(decarboxylating, oxoacyl- and enoyl-reducing and thioester-hydrolysing) (rxn05353_c0), EC 1.3.1.104, 1.3.1.10
   H+ + NADPH + But-2-enoyl-[acyl-carrier protein] => NADP + Butyryl-ACP  (cytosol)
   Genes: k141_160364_8837_8082

10. 3-hydroxyacyl-[acyl-carrier-protein] dehydratase (n-C4:0) (rxn07981_c0), EC 4.2.1.59, 4.2.1.58, 4.2.1.60, 4.2.1.61
   (R)-3-Hydroxyacyl-[acyl-carrier protein] <=> H2O + But-2-enoyl-[acyl-carrier protein]  (cytosol)

11. (3R)-3-Hydroxybutanoyl-[acyl-carrier-protein] hydro-lyase (rxn05330_c0), EC 4.2.1.59, 4.2.1.58, 4.2.1.60, 4.2.1.61
   D-3-Hydroxyhexanoyl-[acp] <=> H2O + (2E)-Hexenoyl-[acp]  (cytosol)

12. Hexanoyl-[acyl-carrier protein]:malonyl-CoA C-acyltransferase(decarboxylating, oxoacyl- and enoyl-reducing) (rxn05326_c0), EC 1.3.1.9
   H+ + NADH + (2E)-Hexenoyl-[acp] => NAD + Hexanoyl-ACP  (cytosol)
   Genes: k141_160364_8840_8082

13. hexanoyl-[acyl-carrier protein]:malonyl-[acyl-carrier-protein] C-acyltransferase (decarboxylating) (rxn05350_c0), EC 2.3.1.179, 2.3.1.41
   H+ + Hexanoyl-ACP + Malonyl-acyl-carrierprotein- => CO2 + ACP + 3-oxooctanoyl-acp  (cytosol)
   Genes: k141_160364_14586_13357

14. Hexanoyl-[acyl-carrier protein]:oxoacyl- and enoyl-reducing and thioester-hydrolysing) (rxn05357_c0), EC 1.3.1.10, 1.3.1.104, 1.3.1.39
   H+ + NADPH + (2E)-Hexenoyl-[acp] => NADP + Hexanoyl-ACP  (cytosol)
   Genes: k141_160364_8837_8082

15. (3R)-3-Hydroxypalmitoyl-[acyl-carrier-protein] hydro-lyase (rxn05332_c0), EC 4.2.1.59, 4.2.1.58, 4.2.1.60, 4.2.1.61
   R-3-hydroxypalmitoyl-acyl-carrierprotein- <=> H2O + (2E)-Hexadecenoyl-[acp]  (cytosol)

16. Hexadecanoyl-[acyl-carrier protein]:malonyl-CoA C-acyltransferase(decarboxylating, oxoacyl- and enoyl-reducing) (rxn05328_c0), EC 1.3.1.9
   H+ + NADH + (2E)-Hexadecenoyl-[acp] => NAD + hexadecanoyl-acp  (cytosol)
   Genes: k141_160364_8840_8082

17. Hexadecanoyl-[acyl-carrier protein:malonyl-CoA C-acyltransferase(decarboxylating, oxoacyl- and enoyl-reducing and thioester-hydrolysing) (rxn05354_c0), EC 1.3.1.104, 1.3.1.10
   H+ + NADPH + (2E)-Hexadecenoyl-[acp] => NADP + hexadecanoyl-acp  (cytosol)
   Genes: k141_160364_8837_8082

18. trans hexadecenoyl-[acp] reductase (rxn08392_c0), EC 1.3.1.9
   H+ + NADH + (2E)-Hexadecenoyl-[acp] => NAD + Palmitoyl-ACP  (cytosol)
   Genes: k141_160364_8840_8082

19. trans hexadecenoyl-[acp] reductase (NADPH, B-specific) (rxn08393_c0), EC 1.3.1.10, 1.3.1.104, 1.3.1.39
   H+ + NADPH + (2E)-Hexadecenoyl-[acp] <=> NADP + Palmitoyl-ACP  (cytosol)
   Genes: k141_160364_8837_8082

20. (3R)-3-Hydroxybutanoyl-[acyl-carrier-protein] hydro-lyase (rxn05333_c0), EC 4.2.1.59, 4.2.1.58, 4.2.1.60, 4.2.1.61
   (R)-3-Hydroxydecanoyl-[acyl-carrier protein] <=> H2O + (2E)-Decenoyl-[acp]  (cytosol)

21. Decanoyl-[acyl-carrier protein]:malonyl-CoA C-acyltransferase(decarboxylating, oxoacyl- and enoyl-reducing) (rxn05327_c0), EC 1.3.1.9
   H+ + NADH + (2E)-Decenoyl-[acp] => NAD + Decanoyl-ACP  (cytosol)
   Genes: k141_160364_8840_8082

22. Decanoyl-[acyl-carrier protein]:malonyl-[acyl-carrier-protein] C-acyltransferase (decarboxylating) (rxn05348_c0), EC 2.3.1.179, 2.3.1.41
   H+ + Decanoyl-ACP + Malonyl-acyl-carrierprotein- => CO2 + ACP + 3-oxododecanoyl-acp  (cytosol)
   Genes: k141_160364_14586_13357

23. fatty-acyl-ACP hydrolase (rxn08433_c0), EC 3.1.2.14
   H2O + Decanoyl-ACP => H+ + ACP + Decanoate  (cytosol)

24. Decanoyl-[acyl-carrier protein]:malonyl-CoA C-acyltransferase(decarboxylating, oxoacyl- and enoyl-reducing and thioester-hydrolysing) (rxn05356_c0), EC 1.3.1.104, 1.3.1.10
   H+ + NADPH + (2E)-Decenoyl-[acp] => NADP + Decanoyl-ACP  (cytosol)
   Genes: k141_160364_8837_8082

25. (3R)-3-Hydroxybutanoyl-[acyl-carrier-protein] hydro-lyase (rxn05334_c0), EC 4.2.1.59, 4.2.1.58, 4.2.1.60, 4.2.1.61
   (R)-3-Hydroxyoctanoyl-[acyl-carrier protein] => H2O + (2E)-Octenoyl-[acp]  (cytosol)

26. Octanoyl-[acyl-carrier protein]:malonyl-CoA C-acyltransferase(decarboxylating, oxoacyl- and enoyl-reducing) (rxn05325_c0), EC 1.3.1.9
   H+ + NADH + (2E)-Octenoyl-[acp] => NAD + Octanoyl-ACP  (cytosol)
   Genes: k141_160364_8840_8082

27. Octanoyl-[acyl-carrier protein]:malonyl-[acyl-carrier-protein] C-acyltransferase (decarboxylating) (rxn05343_c0), EC 2.3.1.179, 2.3.1.41
   H+ + Octanoyl-ACP + Malonyl-acyl-carrierprotein- => CO2 + 3-oxodecanoyl-acp + ACP  (cytosol)
   Genes: k141_160364_14586_13357

28. fatty-acyl-ACP hydrolase (rxn08438_c0), EC 3.1.2.14
   H2O + Octanoyl-ACP => H+ + ACP + octanoate  (cytosol)

29. Octanoyl-[acyl-carrier protein]:malonyl-CoA C-acyltransferase(decarboxylating, oxoacyl- and enoyl-reducing and thioester-hydrolysing) (rxn05352_c0), EC 1.3.1.10, 1.3.1.104, 1.3.1.39
   H+ + NADPH + (2E)-Octenoyl-[acp] => NADP + Octanoyl-ACP  (cytosol)
   Genes: k141_160364_8837_8082

30. (3R)-3-Hydroxypalmitoyl-[acyl-carrier-protein] hydro-lyase (rxn05335_c0), EC 4.2.1.59, 4.2.1.58, 4.2.1.60, 4.2.1.61
   HMA <=> H2O + (2E)-Tetradecenoyl-[acp]  (cytosol)

31. Tetradecanoyl-[acyl-carrier protein]:malonyl-CoA C-acyltransferase(decarboxylating, oxoacyl- and enoyl-reducing) (rxn05323_c0), EC 1.3.1.9
   H+ + NADH + (2E)-Tetradecenoyl-[acp] => NAD + Myristoyl-ACP  (cytosol)
   Genes: k141_160364_8840_8082

32. Tetradecanoyl-[acyl-carrier protein]:malonyl-[acyl-carrier-protein] C-acyltransferase (decarboxylating) (rxn05344_c0), EC 2.3.1.179, 2.3.1.41
   H+ + Myristoyl-ACP + Malonyl-acyl-carrierprotein- => CO2 + ACP + 3-oxohexadecanoyl-acp  (cytosol)
   Genes: k141_160364_14586_13357

33. fatty-acyl-ACP hydrolase (rxn08434_c0), EC 3.1.2.14
   H2O + Myristoyl-ACP => H+ + ACP + Myristic acid  (cytosol)

34. Tetradecanoyl-[acyl-carrier protein]:malonyl-CoA C-acyltransferase(decarboxylating, oxoacyl- and enoyl-reducing and thioester-hydrolysing) (rxn05351_c0), EC 1.3.1.104, 1.3.1.10
   H+ + NADPH + (2E)-Tetradecenoyl-[acp] => NADP + Myristoyl-ACP  (cytosol)
   Genes: k141_160364_8837_8082

35. Dodecanoyl-[acyl-carrier protein]: malonyl-CoA C-acyltransferase(decarboxylating, oxoacyl- and enoyl-reducing and thioester-hydrolysing) (rxn05355_c0), EC 1.3.1.10, 1.3.1.104, 1.3.1.39
   H+ + NADPH + (2E)-Dodecenoyl-[acp] => NADP + Dodecanoyl-ACP  (cytosol)
   Genes: k141_160364_8837_8082

36. acyl-[acyl-carrier-protein]:NAD+ oxidoreductase (rxn05994_c0), EC 1.3.1.9
   H+ + NADH + trans-2,3-Dehydroacyl-[acyl-carrier protein] => NAD + Acyl-[acyl-carrier protein]  (cytosol)
   Genes: k141_160364_8840_8082

37. Acyl-[acyl-carrier protein]:NADP+ oxidoreductase (A-specific) (rxn05995_c0), EC 1.3.1.10, 1.3.1.104, 1.3.1.39
   H+ + NADPH + trans-2,3-Dehydroacyl-[acyl-carrier protein] => NADP + Acyl-[acyl-carrier protein]  (cytosol)
   Genes: k141_160364_8837_8082

38. (3R)-3-Hydroxypalmitoyl-[acyl-carrier protein] hydro-lyase (rxn06698_c0), EC 4.2.1.59, 4.2.1.58, 4.2.1.60, 4.2.1.61
   R-3-hydroxypalmitoyl-acyl-carrierprotein- <=> H2O + 2-Hexadecenoyl-[acyl-carrier protein]  (cytosol)

39. rxn07579 (rxn07579_c0), EC 1.3.1.9
   H+ + NADH + (2E)-Octadecenoyl-[acp] => NAD + Stearoyl-[acyl-carrier protein]  (cytosol)
   Genes: k141_160364_8840_8082

40. RXN-9548 (rxn34724_c0), EC 3.1.2.14
   H2O + Stearoyl-[acyl-carrier protein] => H+ + ACP + ocdca  (cytosol)

41. 3-hydroxyacyl-[acyl-carrier-protein] dehydratase (n-C12:1) (rxn07976_c0), EC 4.2.1.59, 4.2.1.58, 4.2.1.60, 4.2.1.61
   (R)-3-hydroxy-cis-dodec-5-enoyl-[acyl-carrier protein] => H2O + trans-3-cis-5-dodecenoyl-[acyl-carrier protein]  (cytosol)

42. enoyl-[acyl-carrier-protein] reductase (NADH) (n-C12:1) (rxn08386_c0), EC 1.3.1.9
   H+ + NADH + trans-3-cis-5-dodecenoyl-[acyl-carrier protein] <=> NAD + cis-dodec-5-enoyl-[acyl-carrier protein]  (cytosol)
   Genes: k141_160364_8840_8082

43. enoyl-[acyl-carrier-protein] reductase (NADPH) (n-C12:1) (rxn08387_c0), EC 1.3.1.104, 1.3.1.10
   H+ + NADPH + trans-3-cis-5-dodecenoyl-[acyl-carrier protein] <=> NADP + cis-dodec-5-enoyl-[acyl-carrier protein]  (cytosol)
   Genes: k141_160364_8837_8082

44. 3-hydroxyacyl-[acyl-carrier-protein] dehydratase (n-C14:1) (rxn07977_c0), EC 4.2.1.59, 4.2.1.58, 4.2.1.60, 4.2.1.61
   (R)-3-hydroxy-cis-myristol-7-eoyl-[acyl-carrier protein] => H2O + trans-3-cis-7-myristoleoyl-[acyl-carrier protein]  (cytosol)

45. enoyl-[acyl-carrier-protein] reductase (NADH) (n-C14:1) (rxn08390_c0), EC 1.3.1.9
   H+ + NADH + trans-3-cis-7-myristoleoyl-[acyl-carrier protein] <=> NAD + Tetradecenoyl-ACP  (cytosol)
   Genes: k141_160364_8840_8082

46. enoyl-[acyl-carrier-protein] reductase (NADPH) (n-C14:1) (rxn08391_c0), EC 1.3.1.104, 1.3.1.10
   H+ + NADPH + trans-3-cis-7-myristoleoyl-[acyl-carrier protein] <=> NADP + Tetradecenoyl-ACP  (cytosol)
   Genes: k141_160364_8837_8082

47. 3-hydroxyacyl-[acyl-carrier-protein] dehydratase (n-C16:1) (rxn07978_c0), EC 4.2.1.59, 4.2.1.58, 4.2.1.60, 4.2.1.61
   (R)-3-hydroxy-cis-palm-9-eoyl-[acyl-carrier protein] => H2O + trans-3-cis-9-palmitoleoyl-[acyl-carrier protein]  (cytosol)

48. enoyl-[acyl-carrier-protein] reductase (NADH) (n-C16:1) (rxn08394_c0), EC 1.3.1.9
   H+ + NADH + trans-3-cis-9-palmitoleoyl-[acyl-carrier protein] <=> NAD + Hexadecenoyl-ACP  (cytosol)
   Genes: k141_160364_8840_8082

49. enoyl-[acyl-carrier-protein] reductase (NADPH) (n-C16:1) (rxn08395_c0), EC 1.3.1.104, 1.3.1.10
   H+ + NADPH + trans-3-cis-9-palmitoleoyl-[acyl-carrier protein] <=> NADP + Hexadecenoyl-ACP  (cytosol)
   Genes: k141_160364_8837_8082

50. 3-hydroxyacyl-[acyl-carrier-protein] dehydratase (n-C18:0) (rxn07979_c0), EC 4.2.1.59, 4.2.1.58, 4.2.1.60, 4.2.1.61
   R-3-Hydroxyoctadecanoyl-acyl-carrierprotein- => H2O + trans-octadec-2-enoyl-[acyl-carrier protein]  (cytosol)

51. 3-hydroxyacyl-[acyl-carrier-protein] dehydratase (n-C18:1) (rxn07980_c0), EC 4.2.1.59, 4.2.1.58, 4.2.1.60, 4.2.1.61
   (R)-3-hydroxy-cis-vacc-11-enoyl-[acyl-carrier protein] => H2O + trans-3-cis-11-vacceoyl-[acyl-carrier protein]  (cytosol)

52. enoyl-[acyl-carrier-protein] reductase (NADH) (n-C18:1) (rxn08398_c0), EC 1.3.1.9
   H+ + NADH + trans-3-cis-11-vacceoyl-[acyl-carrier protein] <=> NAD + Octadecenoyl-ACP  (cytosol)
   Genes: k141_160364_8840_8082

53. enoyl-[acyl-carrier-protein] reductase (NADPH) (n-C18:1) (rxn08399_c0), EC 1.3.1.104, 1.3.1.10
   H+ + NADPH + trans-3-cis-11-vacceoyl-[acyl-carrier protein] <=> NADP + Octadecenoyl-ACP  (cytosol)
   Genes: k141_160364_8837_8082

54. fatty-acyl-ACP hydrolase (rxn09456_c0), EC 3.1.2.14
   H2O + Octadecanoyl-ACP => H+ + ACP + ocdca  (cytosol)